One subsystem of Pseudomonas_aeruginosa_W70332_SEED_model (liaochen1988/Source_code_for_Pseudomonas_Metabolomics_Paper), a genome-scale metabolic model of Pseudomonas aeruginosa: 9 reactions and 14 genes.
The model file names no subsystems; reactions are grouped by the subsystem or pathway that their identifiers have in BiGG, VMH, KEGG or MetaCyc, so a group may be only a fragment of its pathway.

reaction | equation | compartment | EC | gene rule | PMID
Serine-phosphoethanolamine ethanolaminephosphohydrolase | H2O + Serine phosphoethanolamine ⇌ L-Serine + H+ + Phosphoethanolamine | cytosol_0 | 3.1.4.13 | fig|287.6630.peg.5710 | -
CTP:ethanolamine-phosphate cytidylyltransferase | CTP + Phosphoethanolamine ⇌ PPi + CDPethanolamine | cytosol_0 | 2.7.7.14 | fig|287.6630.peg.5658 or fig|287.6630.peg.995 | -
sn-Glycero-3-phosphocholine glycerophosphohydrolase | H2O + Glycerophosphocholine → H+ + Glycerol-3-phosphate + Choline | cytosol_0 | 3.1.4.2, 3.1.4.46 | fig|287.6630.peg.5527 or fig|287.6630.peg.2073 | -
sn-Glycerol-3-phosphate:NADP+ 2-oxidoreductase | NADP + Glycerol-3-phosphate ⇌ NADPH + H+ + Glycerone-phosphate | cytosol_0 | 1.1.1.94 | fig|287.6630.peg.3885 or fig|287.6630.peg.3885 | -
sn-Glycerol-3-phosphate:NAD+ 2-oxidoreductase | NAD + Glycerol-3-phosphate ⇌ NADH + H+ + Glycerone-phosphate | cytosol_0 | 1.1.1.8, 1.1.1.94 | fig|287.6630.peg.3885 or fig|287.6630.peg.3885 | -
sn-Glycerol-3-phosphate:(acceptor) 2-oxidoreductase | FAD + H+ + Glycerol-3-phosphate ⇌ Glycerone-phosphate + FADH2 | cytosol_0 | 1.1.5.3, 1.1.99.5 | (fig|287.6630.peg.1437 or fig|287.6630.peg.2037) or fig|287.6630.peg.5735 | -
Phosphatidylcholine:sterol O-acyltransferase | Sterol + Lecithin ⇌ 2-Lysolecithin + Steryl ester | cytosol_0 | 2.3.1.43 | fig|287.6630.peg.553 or fig|287.6630.peg.543 | -
sn-Glycero-3-phosphoethanolamine glycerophosphohydrolase | H2O + Glycerophosphoethanolamine → H+ + Glycerol-3-phosphate + Aminoethanol | cytosol_0 | 3.1.4.2, 3.1.4.46 | fig|287.6630.peg.5527 or fig|287.6630.peg.2073 | -
ethanolamine ammonia lyase acetaldehyde forming | Aminoethanol → NH3 + Acetaldehyde | cytosol_0 | 4.3.1.7 | fig|287.6630.peg.976 or fig|287.6630.peg.975 or fig|287.6630.peg.2567 | -

Genes: fig|287.6630.peg.976, fig|287.6630.peg.975, fig|287.6630.peg.2567, fig|287.6630.peg.3885, fig|287.6630.peg.5710, fig|287.6630.peg.5527, fig|287.6630.peg.2073, fig|287.6630.peg.553, fig|287.6630.peg.543, fig|287.6630.peg.5658, fig|287.6630.peg.995, fig|287.6630.peg.1437, fig|287.6630.peg.2037, fig|287.6630.peg.5735

Subsystem: Glycerophospholipid metabolism